One subsystem of Gut microbiome atlas model msp_0564, a genome-scale metabolic model of [Fusobacterium] sp. CAG:439 (metagenomic species pangenome msp_0564): 5 reactions.
The model file names no subsystems; reactions are grouped by the subsystem or pathway that their identifiers have in BiGG, VMH, KEGG or MetaCyc, so a group may be only a fragment of its pathway.

1. ATP:D-glucose 6-phosphotransferase, EC 2.7.1.1, 2.7.1.2
   ATP + D-Glucose => ADP + D-glucose-6-phosphate  (cytosol)

2. dTTP:alpha-D-glucose-1-phosphate thymidylyltransferase, EC 2.7.7.24, 2.7.7.33
   Glucose-1-phosphate + TTP <=> PPi + dTDPglucose  (cytosol)

3. dTDPglucose 4,6-hydro-lyase, EC 4.2.1.46
   dTDPglucose => H2O + dTDP-4-oxo-6-deoxy-D-glucose  (cytosol)

4. dTDP-4-dehydro-6-deoxy-D-glucose 3,5-epimerase, EC 5.1.3.13
   dTDP-4-oxo-6-deoxy-D-glucose <=> dTDP-4-oxo-L-rhamnose  (cytosol)

5. dTDP-6-deoxy-L-mannose:NADP+ 4-oxidoreductase, EC 1.1.1.133
   NADPH + H+ + dTDP-4-oxo-L-rhamnose => NADP + dTDP-rhamnose  (cytosol)

Subsystem: Streptomycin biosynthesis